One subsystem of filtered-Reactions.tbl (DriesClose/Validation-PaRMMoSaHN), a genome-scale metabolic model of an organism or community that the file does not name: 17 reactions and 3 genes.

1. alpha-ketoglutarate decarboxylase, EC 4.1.1.71
   CO2 + Succinatesemialdehyde-thiamindiphosphateanion => H+ + TPP + 2-Oxoglutarate  (cytosol)
   Genes: EABAIN_03980

2. 2-Oxoglutarate carboxy-lyase, EC 4.1.1.71
   H+ + 2-Oxoglutarate => CO2 + 4-Oxobutanoate  (cytosol)
   Genes: EABAIN_03980

3. menaquinone biosynthesis protein-related, EC 4.1.1.71
   H+ + 2-Oxoglutarate + Isochorismate => CO2 + Pyruvate + SHCHC  (cytosol)
   Genes: EABAIN_03980

4. citrate hydroxymutase, EC 4.2.1.3, 4.2.1.4
   Citrate <=> Isocitrate  (cytosol)
   Genes: EABAIN_03350

5. Isocitrate:NADP+ oxidoreductase (decarboxylating), EC 1.1.1.42
   NADP + Isocitrate => CO2 + 2-Oxoglutarate + NADPH  (cytosol)
   Genes: EABAIN_03355

6. Isocitrate:NADP+ oxidoreductase (decarboxylating), EC 1.1.1.42
   NADP + Isocitrate <=> H+ + NADPH + Oxalosuccinate  (cytosol)
   Genes: EABAIN_03355

7. oxalosuccinate carboxy-lyase (2-oxoglutarate-forming), EC 1.1.1.42
   H+ + Oxalosuccinate => CO2 + 2-Oxoglutarate  (cytosol)
   Genes: EABAIN_03355

8. Isocitrate:NADP+ oxidoreductase, EC 1.1.1.42
   NADP + D-threo-Isocitric acid <=> H+ + NADPH + Oxalosuccinate  (cytosol)
   Genes: EABAIN_03355

9. Isocitrate:NADP+ oxidoreductase, EC 1.1.1.42
   NADP + D-erythro-Isocitric acid <=> H+ + NADPH + Oxalosuccinate  (cytosol)
   Genes: EABAIN_03355

10. isocitrate hydro-lyase (cis-aconitate-forming), EC 4.2.1.3, 4.2.1.4
   Isocitrate <=> H2O + cis-Aconitate  (cytosol)
   Genes: EABAIN_03350

11. citrate hydro-lyase (cis-aconitate-forming), EC 4.2.1.3, 4.2.1.4
   Citrate <=> H2O + cis-Aconitate  (cytosol)
   Genes: EABAIN_03350

12. isocitrate hydro-lyase (cis-aconitate-forming), EC 4.2.1.3, 4.2.1.4
   D-threo-Isocitric acid <=> H2O + cis-Aconitate  (cytosol)
   Genes: EABAIN_03350

13. isocitrate hydro-lyase (cis-aconitate-forming), EC 4.2.1.3, 4.2.1.4
   D-erythro-Isocitric acid <=> H2O + cis-Aconitate  (cytosol)
   Genes: EABAIN_03350

14. citrate hydroxymutase, EC 4.2.1.3, 4.2.1.4
   Citrate <=> D-threo-Isocitric acid  (cytosol)
   Genes: EABAIN_03350

15. Isocitrate:NADP+ oxidoreductase (decarboxylating), EC 1.1.1.42
   NADP + D-threo-Isocitric acid => CO2 + 2-Oxoglutarate + NADPH  (cytosol)
   Genes: EABAIN_03355

16. citrate hydroxymutase, EC 4.2.1.3, 4.2.1.4
   Citrate <=> D-erythro-Isocitric acid  (cytosol)
   Genes: EABAIN_03350

17. Isocitrate:NADP+ oxidoreductase (decarboxylating), EC 1.1.1.42
   NADP + D-erythro-Isocitric acid => CO2 + 2-Oxoglutarate + NADPH  (cytosol)
   Genes: EABAIN_03355

Subsystem: TCA cycle IV (2-oxoglutarate decarboxylase)